C5-Branched dibasic acid metabolism - Candidatus Kinetoplastidibacterium blastocrithidiae TCC012E
KEGG pathway kbt00660
Organism: Candidatus Kinetoplastidibacterium blastocrithidiae TCC012E (Prokaryotes > Bacteria > Betaproteobacteria > Kinetoplastidibacterium)
Projected from a reference pathway through KEGG orthologs, so not all of it need apply to this organism.
Class: Metabolism > Carbohydrate metabolism

Isoleucine biosynthesis, pyruvate => 2-oxobutanoate (module M00535, partly present)
1. Pyruvate => (R)-2-Methylmalate. Reaction R07399. No gene is listed for this step.
2. (R)-2-Methylmalate <=> 2-Methylmaleate. (R)-2-Methylmalate <=> 2-Methylmaleate + H2O (R03896, EC 4.2.1.35). Catalysed by 3-isopropylmalate/(R)-2-methylmalate dehydratase large subunit: BCUE_0451; 3-isopropylmalate/(R)-2-methylmalate dehydratase small subunit: BCUE_0452.
3. 2-Methylmaleate <=> D-erythro-3-Methylmalate. 2-Methylmaleate + H2O <=> D-erythro-3-Methylmalate (R03898, EC 4.2.1.35). Catalysed by 3-isopropylmalate/(R)-2-methylmalate dehydratase large subunit: BCUE_0451; 3-isopropylmalate/(R)-2-methylmalate dehydratase small subunit: BCUE_0452.
4. D-erythro-3-Methylmalate <=> 2-Oxobutanoate. 2-Oxobutanoate + CO2 + NADH + H+ <=> D-erythro-3-Methylmalate + NAD+ (R00994, EC 1.1.1.85). Catalysed by 3-isopropylmalate dehydrogenase: BCUE_0453.

Further reactions
* Pyruvate => (S)-2-Acetolactate. (S)-2-Acetolactate + CO2 <=> 2 Pyruvate (R00226, EC 2.2.1.6). Catalysed by acetolactate synthase I/II/III large subunit: BCUE_0790; acetolactate synthase I/III small subunit: BCUE_0789.
* Itaconate <=> Itaconyl-CoA. ATP + Itaconate + CoA <=> ADP + Orthophosphate + Itaconyl-CoA (R02404, EC 6.2.1.5). Catalysed by succinyl-CoA synthetase alpha subunit: BCUE_0443; succinyl-CoA synthetase beta subunit: BCUE_0442.
